# Metabolic pathways - Burkholderia diffusa (part 5 of 11)
KEGG pathway bdf01100
Organism: Burkholderia diffusa (Prokaryotes > Bacteria > Betaproteobacteria > Burkholderia)
Derived from the reference map by orthology, which does not show that the pathway is active here.

[Proline biosynthesis, glutamate => proline (module M00015, complete in this genome)]
(1) L-Glutamate <=> L-Glutamyl 5-phosphate. ATP + L-Glutamate <=> ADP + L-Glutamyl 5-phosphate (R00239, EC 2.7.2.11). Catalysed by glutamate 5-kinase: WI26_02465.
(2) L-Glutamyl 5-phosphate <=> L-Glutamate 5-semialdehyde. L-Glutamate 5-semialdehyde + Orthophosphate + NADP+ <=> L-Glutamyl 5-phosphate + NADPH + H+ (R03313, EC 1.2.1.41). Catalysed by glutamate-5-semialdehyde dehydrogenase: WI26_02790.
(3) L-Glutamate 5-semialdehyde <=> (S)-1-Pyrroline-5-carboxylate. L-Glutamate 5-semialdehyde <=> (S)-1-Pyrroline-5-carboxylate + H2O (R03314). Non-enzymatic.
(4) (S)-1-Pyrroline-5-carboxylate <=> L-Proline. L-Proline + NADP+ <=> (S)-1-Pyrroline-5-carboxylate + NADPH + H+ (R01251, EC 1.5.1.2). Catalysed by pyrroline-5-carboxylate reductase: WI26_03130.

[Acylglycerol degradation (module M00098, complete in this genome)]
(1) Triacylglycerol <=> 1,2-Diacyl-sn-glycerol. Triacylglycerol + H2O <=> 1,2-Diacyl-sn-glycerol + Fatty acid (R02250, EC 3.1.1.3). Catalysed by triacylglycerol lipase: WI26_18320.
(2) 1,2-Diacyl-sn-glycerol <=> 1-Acylglycerol. 1,2-Diacyl-sn-glycerol + H2O <=> 1-Acylglycerol + Fatty acid (R02687, EC 3.1.1.3). Catalysed by triacylglycerol lipase: WI26_18320.
(3) 1-Acylglycerol <=> Glycerol. 1-Acylglycerol + H2O <=> Glycerol + Fatty acid (R01351, EC 3.1.1.23). Catalysed by acylglycerol lipase: WI26_04785.

[UDP-Glc biosynthesis, Glc => UDP-Glc (module M00549, complete in this genome)]
(1) alpha-D-Glucose <=> alpha-D-Glucose 6-phosphate. Reaction R01786 (WI26_04275), as in step 1 of module M00001.
(2) alpha-D-Glucose 6-phosphate <=> D-Glucose 1-phosphate. D-Glucose 1-phosphate <=> alpha-D-Glucose 6-phosphate (R00959, EC 5.4.2.2). Catalysed by phosphomannomutase / phosphoglucomutase: WI26_04000.
(3) D-Glucose 1-phosphate <=> UDP-glucose. UTP + D-Glucose 1-phosphate <=> Diphosphate + UDP-glucose (R00289, EC 2.7.7.9). Catalysed by UTP--glucose-1-phosphate uridylyltransferase: WI26_06500, WI26_18645, WI26_29365.

[Betaine biosynthesis, choline => betaine (module M00555, complete in this genome)]
(1) Choline <=> Betaine aldehyde. Choline + Acceptor <=> Betaine aldehyde + Reduced acceptor (R01025, EC 1.1.99.1). Catalysed by choline dehydrogenase: WI26_24555.
(2) Betaine aldehyde <=> Betaine. Betaine aldehyde + NAD+ + H2O <=> Betaine + NADH + 2 H+ (R02565, EC 1.2.1.8). Catalysed by betaine-aldehyde dehydrogenase: WI26_16385, WI26_24550, WI26_28555. Alternatively: Betaine aldehyde + NADP+ + H2O <=> Betaine + NADPH + 2 H+ (R02566, EC 1.2.1.8). Catalysed by betaine-aldehyde dehydrogenase: WI26_16385, WI26_24550, WI26_28555.

[Dissimilatory nitrate reduction, nitrate => ammonia (module M00530, complete in this genome)]
(1) Nitrate <=> Nitrite. Nitrite + Acceptor + H2O <=> Nitrate + Reduced acceptor (R00798, EC 1.7.99.-). Catalysed by nitrate reductase / nitrite oxidoreductase, alpha subunit: narZ (WI26_27040); nitrate reductase / nitrite oxidoreductase, beta subunit: narH (WI26_27045); nitrate reductase gamma subunit: WI26_27055. Alternatively: Nitrate + Hydroquinone <=> Nitrite + Quinone + H2O (R09497, EC 1.7.5.1). Catalysed by nitrate reductase / nitrite oxidoreductase, alpha subunit: narZ; nitrate reductase / nitrite oxidoreductase, beta subunit: narH; nitrate reductase gamma subunit: WI26_27055.
(2) Nitrite <=> Ammonia. Ammonia + 3 NAD+ + 2 H2O <=> Nitrite + 3 NADH + 3 H+ (R00787, EC 1.7.1.15). Catalysed by nitrite reductase (NADH) large subunit: WI26_21540; nitrite reductase (NADH) small subunit: WI26_21535.

[Phosphatidylcholine (PC) biosynthesis, PE => PC (module M00091, complete in this genome)]
(1) Phosphatidylethanolamine <=> Phosphatidyl-N-methylethanolamine. S-Adenosyl-L-methionine + Phosphatidylethanolamine <=> S-Adenosyl-L-homocysteine + Phosphatidyl-N-methylethanolamine (R02056, EC 2.1.1.17). Catalysed by phosphatidylethanolamine/phosphatidyl-N-methylethanolamine N-methyltransferase: WI26_16235.
(2) Phosphatidyl-N-methylethanolamine <=> Phosphatidyl-N-dimethylethanolamine. S-Adenosyl-L-methionine + Phosphatidyl-N-methylethanolamine <=> S-Adenosyl-L-homocysteine + Phosphatidyl-N-dimethylethanolamine (R03424, EC 2.1.1.71). Catalysed by phosphatidylethanolamine/phosphatidyl-N-methylethanolamine N-methyltransferase: WI26_16235.
(3) Phosphatidyl-N-dimethylethanolamine <=> Phosphatidylcholine. S-Adenosyl-L-methionine + Phosphatidyl-N-dimethylethanolamine <=> S-Adenosyl-L-homocysteine + Phosphatidylcholine (R01320, EC 2.1.1.71). Catalysed by phosphatidylethanolamine/phosphatidyl-N-methylethanolamine N-methyltransferase: WI26_16235.

[Phosphatidylethanolamine (PE) biosynthesis, PA => PS => PE (module M00093, complete in this genome)]
(1) Phosphatidate <=> CDP-diacylglycerol. CTP + Phosphatidate <=> Diphosphate + CDP-diacylglycerol (R01799, EC 2.7.7.41). Catalysed by phosphatidate cytidylyltransferase: WI26_06170, WI26_09555.
(2) CDP-diacylglycerol <=> Phosphatidylserine. CDP-diacylglycerol + L-Serine <=> CMP + Phosphatidylserine (R01800, EC 2.7.8.8). Catalysed by CDP-diacylglycerol---serine O-phosphatidyltransferase: WI26_10955.
(3) Phosphatidylserine <=> Phosphatidylethanolamine. Phosphatidylserine <=> Phosphatidylethanolamine + CO2 (R02055, EC 4.1.1.65). Catalysed by phosphatidylserine decarboxylase: WI26_10960, WI26_27495.

[Arginine biosynthesis, ornithine => arginine (module M00844, complete in this genome)]
(1) Carbamoyl phosphate + L-Ornithine <=> L-Citrulline. Carbamoyl phosphate + L-Ornithine <=> Orthophosphate + L-Citrulline (R01398, EC 2.1.3.3). Catalysed by ornithine carbamoyltransferase: WI26_12340.
(2) L-Citrulline + L-Aspartate <=> N-(L-Arginino)succinate. ATP + L-Citrulline + L-Aspartate <=> AMP + Diphosphate + N-(L-Arginino)succinate (R01954, EC 6.3.4.5). Catalysed by argininosuccinate synthase: WI26_17405.
(3) N-(L-Arginino)succinate <=> L-Arginine + Fumarate. N-(L-Arginino)succinate <=> Fumarate + L-Arginine (R01086, EC 4.3.2.1). Catalysed by argininosuccinate lyase: WI26_11720, WI26_28510.

[GDP-Man biosynthesis, Fru-6P => GDP-Man (module M01000, complete in this genome)]
(1) D-Fructose 6-phosphate <=> D-Mannose 6-phosphate. D-Mannose 6-phosphate <=> D-Fructose 6-phosphate (R00772, EC 5.3.1.8). Catalysed by mannose-1-phosphate guanylyltransferase / mannose-6-phosphate isomerase: cpsB (WI26_03945), cpsB (WI26_17885), WI26_19705.
(2) D-Mannose 6-phosphate <=> D-Mannose 1-phosphate (R01818, EC 5.4.2.8). Catalysed by phosphomannomutase / phosphoglucomutase: WI26_04000.
(3) D-Mannose 1-phosphate <=> GDP-mannose. GTP + D-Mannose 1-phosphate <=> Diphosphate + GDP-mannose (R00885, EC 2.7.7.13). Catalysed by mannose-1-phosphate guanylyltransferase / mannose-6-phosphate isomerase: cpsB, WI26_19705.

[GDP-6-deoxy-Tal biosynthesis, GDP-Man => GDP-6-deoxy-Tal (module M01019, complete in this genome)]
(1) GDP-mannose <=> GDP-4-dehydro-6-deoxy-D-mannose. GDP-mannose <=> GDP-4-dehydro-6-deoxy-D-mannose + H2O (R00888, EC 4.2.1.47). Catalysed by GDPmannose 4,6-dehydratase: WI26_03900, WI26_18610.
(2) GDP-4-dehydro-6-deoxy-D-mannose <=> GDP-6-deoxy-D-talose. GDP-6-deoxy-D-talose + NAD+ <=> GDP-4-dehydro-6-deoxy-D-mannose + NADH + H+ (R03396, EC 1.1.1.135). Catalysed by GDP-6-deoxy-D-talose 4-dehydrogenase: WI26_03895, WI26_18605. Alternatively: GDP-6-deoxy-D-talose + NADP+ <=> GDP-4-dehydro-6-deoxy-D-mannose + NADPH + H+ (R03398, EC 1.1.1.135). Catalysed by GDP-6-deoxy-D-talose 4-dehydrogenase: WI26_03895, WI26_18605.

[Glutathione biosynthesis, glutamate => glutathione (module M00118, complete in this genome)]
(1) L-Glutamate <=> gamma-L-Glutamyl-L-cysteine. ATP + L-Glutamate + L-Cysteine <=> ADP + Orthophosphate + gamma-L-Glutamyl-L-cysteine (R00894, EC 6.3.2.2). Catalysed by glutamate---cysteine ligase: WI26_13825, WI26_15280; glutamate---cysteine ligase / carboxylate-amine ligase: WI26_00375.
(2) gamma-L-Glutamyl-L-cysteine <=> Glutathione. ATP + gamma-L-Glutamyl-L-cysteine + Glycine <=> ADP + Orthophosphate + Glutathione (R00497, EC 6.3.2.3). Catalysed by glutathione synthase: WI26_13820.

[Benzene degradation, benzene => catechol (module M00548, complete in this genome)]
(1) Benzene <=> Phenol. Benzene + Oxygen + NADH + H+ <=> Phenol + NAD+ + H2O (R10042, EC 1.14.13.244). Catalysed by phenol/toluene 2-monooxygenase (NADH) P3/A3: WI26_15950; phenol/toluene 2-monooxygenase (NADH) P1/A1: WI26_15940; phenol/toluene 2-monooxygenase (NADH) P2/A2: WI26_15945; phenol/toluene 2-monooxygenase (NADH) P4/A4: WI26_15955; phenol/toluene 2-monooxygenase (NADH) P5/A5: WI26_15960; phenol/toluene 2-monooxygenase (NADH) P0/A0: WI26_15935.
(2) Phenol <=> Catechol. Phenol + Oxygen + NADH + H+ <=> Catechol + NAD+ + H2O (R10043, EC 1.14.13.244). Catalysed by phenol/toluene 2-monooxygenase (NADH) P3/A3: WI26_15950; phenol/toluene 2-monooxygenase (NADH) P1/A1: WI26_15940; phenol/toluene 2-monooxygenase (NADH) P2/A2: WI26_15945; phenol/toluene 2-monooxygenase (NADH) P4/A4: WI26_15955; phenol/toluene 2-monooxygenase (NADH) P5/A5: WI26_15960; phenol/toluene 2-monooxygenase (NADH) P0/A0: WI26_15935.

[Anthranilate degradation, anthranilate => catechol (module M00637, complete in this genome)]
(1) Anthranilate <=> Catechol. Anthranilate + Oxygen + NADH + H+ <=> Catechol + Ammonia + CO2 + NAD+ (R00823, EC 1.14.12.1). Catalysed by anthranilate 1,2-dioxygenase large subunit: WI26_17655; anthranilate 1,2-dioxygenase small subunit: WI26_17660; anthranilate 1,2-dioxygenase ferredoxin component: WI26_17665; anthranilate 1,2-dioxygenase ferredoxin reductase component: WI26_17670. Alternatively: Anthranilate + Oxygen + NADPH + H+ <=> Catechol + Ammonia + CO2 + NADP+ (R00825, EC 1.14.12.1). Catalysed by anthranilate 1,2-dioxygenase large subunit: WI26_17655; anthranilate 1,2-dioxygenase small subunit: WI26_17660; anthranilate 1,2-dioxygenase ferredoxin component: WI26_17665; anthranilate 1,2-dioxygenase ferredoxin reductase component: WI26_17670.

[Phosphate acetyltransferase-acetate kinase pathway, acetyl-CoA => acetate (module M00579, complete in this genome)]
(1) Acetyl-CoA <=> Acetyl phosphate. Acetyl-CoA + Orthophosphate <=> CoA + Acetyl phosphate (R00230, EC 2.3.1.8). Catalysed by phosphate acetyltransferase: WI26_28195.
(2) Acetyl phosphate <=> Acetate. ATP + Acetate <=> ADP + Acetyl phosphate (R00315, EC 2.7.2.1). Catalysed by acetate kinase: WI26_28170.

[Proline degradation, proline => glutamate (module M00970, complete in this genome)]
(1) L-Proline <=> (S)-1-Pyrroline-5-carboxylate. L-Proline + Quinone <=> (S)-1-Pyrroline-5-carboxylate + Hydroquinone (R01253, EC 1.5.5.2). Catalysed by RHH-type transcriptional regulator, proline utilization regulon repressor / proline dehydrogenase / delta 1-pyrroline-5-carboxylate dehydrogenase: putA (WI26_00585).
(2) (S)-1-Pyrroline-5-carboxylate <=> L-Glutamate 5-semialdehyde. L-Glutamate 5-semialdehyde <=> (S)-1-Pyrroline-5-carboxylate + H2O (R03314). Non-enzymatic.
(3) L-Glutamate 5-semialdehyde <=> L-Glutamate. L-Glutamate 5-semialdehyde + NADP+ + H2O <=> L-Glutamate + NADPH + H+ (R13148, EC 1.2.1.88). Catalysed by RHH-type transcriptional regulator, proline utilization regulon repressor / proline dehydrogenase / delta 1-pyrroline-5-carboxylate dehydrogenase: putA.

[UDP-ManNAcA biosynthesis, UDP-GlcNAc => UDP-ManNAcA (module M01014, complete in this genome)]
(1) UDP-N-acetyl-alpha-D-glucosamine <=> UDP-N-acetyl-D-mannosamine (R00420, EC 5.1.3.14). Catalysed by UDP-N-acetylglucosamine 2-epimerase (non-hydrolysing): WI26_03335, WI26_17515.
(2) UDP-N-acetyl-D-mannosamine <=> UDP-N-acetyl-D-mannosaminouronate. UDP-N-acetyl-D-mannosamine + 2 NAD+ + H2O <=> UDP-N-acetyl-D-mannosaminouronate + 2 NADH + 2 H+ (R03317, EC 1.1.1.336). Catalysed by UDP-N-acetyl-D-mannosaminuronic acid dehydrogenase: WI26_03340.

[Cobalamin biosynthesis, anaerobic, uroporphyrinogen III => sirohydrochlorin => cobyrinate a,c-diamide (module M00924, partly present)]
(1) Uroporphyrinogen III <=> Precorrin 2. 2 S-Adenosyl-L-methionine + Uroporphyrinogen III <=> 2 S-Adenosyl-L-homocysteine + Precorrin 2 (R03194, EC 2.1.1.107). Catalysed by uroporphyrin-III C-methyltransferase: WI26_07895, WI26_11925, WI26_21555; uroporphyrinogen III methyltransferase / synthase: WI26_11675.
(2) Precorrin 2 <=> Sirohydrochlorin. Reaction R03947. No gene is listed for this step.
(3) Sirohydrochlorin <=> Cobalt-sirohydrochlorin. Sirohydrochlorin + Cobalt ion <=> Cobalt-sirohydrochlorin + 2 H+ (R05807, EC 4.99.1.3). Catalysed by sirohydrochlorin cobaltochelatase: WI26_11920.
(4) Cobalt-sirohydrochlorin <=> Cobalt-factor III. Cobalt-sirohydrochlorin + S-Adenosyl-L-methionine <=> Cobalt-factor III + S-Adenosyl-L-homocysteine (R05808, EC 2.1.1.151). Catalysed by precorrin-2/cobalt-factor-2 C20-methyltransferase: WI26_07960.
(5) Cobalt-factor III <=> Cobalt-precorrin 4. S-Adenosyl-L-methionine + Cobalt-factor III + Reduced acceptor <=> S-Adenosyl-L-homocysteine + Cobalt-precorrin 4 + Acceptor (R11580, EC 2.1.1.272). Catalysed by cobalt-precorrin 5A hydrolase / cobalt-factor III methyltransferase / precorrin-3B C17-methyltransferase: WI26_07955.
(6) Cobalt-precorrin 4 <=> Cobalt-precorrin 5A. Cobalt-precorrin 4 + S-Adenosyl-L-methionine <=> Cobalt-precorrin 5A + S-Adenosyl-L-homocysteine (R05810, EC 2.1.1.271). Catalysed by precorrin-4/cobalt-precorrin-4 C11-methyltransferase: WI26_07990.
(7) Cobalt-precorrin 5A <=> Cobalt-precorrin 5B. Cobalt-precorrin 5A + H2O <=> Cobalt-precorrin 5B + Acetaldehyde (R07772, EC 3.7.1.12). Catalysed by cobalt-precorrin 5A hydrolase: WI26_07890; cobalt-precorrin 5A hydrolase / cobalt-factor III methyltransferase / precorrin-3B C17-methyltransferase: WI26_07955.
(8) Cobalt-precorrin 5B <=> Cobalt-precorrin 6. Cobalt-precorrin 5B + S-Adenosyl-L-methionine <=> Cobalt-precorrin 6 + S-Adenosyl-L-homocysteine (R07773, EC 2.1.1.195). Catalysed by cobalt-precorrin-5B (C1)-methyltransferase: WI26_07980.
(9) Cobalt-precorrin 6 <=> Cobalt-dihydro-precorrin 6. Cobalt-precorrin 6 + NADH + H+ <=> Cobalt-dihydro-precorrin 6 + NAD+ (R05812, EC 1.3.1.106). Catalysed by precorrin-6A/cobalt-precorrin-6A reductase: WI26_07985.
(10) Cobalt-dihydro-precorrin 6 <=> Cobalt-precorrin 7. Cobalt-dihydro-precorrin 6 + S-Adenosyl-L-methionine <=> Cobalt-precorrin 7 + S-Adenosyl-L-homocysteine + CO2 (R07774, EC 2.1.1.196). Catalysed by precorrin-6B C5,15-methyltransferase / cobalt-precorrin-6B C5,C15-methyltransferase: WI26_07975.
(11) Cobalt-precorrin 7 <=> Cobalt-precorrin 8. Cobalt-precorrin 7 + S-Adenosyl-L-methionine <=> Cobalt-precorrin 8 + S-Adenosyl-L-homocysteine (R07775, EC 2.1.1.289). Catalysed by precorrin-6B C5,15-methyltransferase / cobalt-precorrin-6B C5,C15-methyltransferase: WI26_07975.
(12) Cobalt-precorrin 8 <=> Cobyrinate (R05814, EC 5.4.99.60). Catalysed by precorrin-8X/cobalt-precorrin-8 methylmutase: WI26_07965.
(13) Cobyrinate <=> Cob(II)yrinate a,c diamide. Cobyrinate + 2 L-Glutamine + 2 ATP + 2 H2O <=> Cob(II)yrinate a,c diamide + 2 L-Glutamate + 2 ADP + 2 Orthophosphate (R05815, EC 6.3.5.11). Catalysed by cobyrinic acid a,c-diamide synthase: WI26_07880.

[Cobalamin biosynthesis, aerobic, uroporphyrinogen III => precorrin 2 => cobyrinate a,c-diamide (module M00925, partly present)]
(1) Uroporphyrinogen III <=> Precorrin 2. Reaction R03194 (WI26_07895, WI26_11925, WI26_21555, WI26_11675), as in step 1 of module M00924.
(2) Precorrin 2 <=> Precorrin 3A. S-Adenosyl-L-methionine + Precorrin 2 <=> S-Adenosyl-L-homocysteine + Precorrin 3A + H+ (R03948, EC 2.1.1.130). Catalysed by precorrin-2/cobalt-factor-2 C20-methyltransferase: WI26_07960.
(3) Precorrin 3A <=> Precorrin 3B. Precorrin 3A + Oxygen + NADH + H+ <=> Precorrin 3B + NAD+ + H2O (R05217, EC 1.14.13.83). Catalysed by precorrin-3B synthase: WI26_07970.
(4) Precorrin 3B <=> Precorrin 4. S-Adenosyl-L-methionine + Precorrin 3B <=> S-Adenosyl-L-homocysteine + Precorrin 4 (R05180, EC 2.1.1.131). Catalysed by cobalt-precorrin 5A hydrolase / cobalt-factor III methyltransferase / precorrin-3B C17-methyltransferase: WI26_07955.
(5) Precorrin 4 <=> Precorrin 5. S-Adenosyl-L-methionine + Precorrin 4 <=> S-Adenosyl-L-homocysteine + Precorrin 5 (R05181, EC 2.1.1.133). Catalysed by precorrin-4/cobalt-precorrin-4 C11-methyltransferase: WI26_07990.
(6) Precorrin 5 <=> Precorrin 6X. Reaction R05219. No gene is listed for this step.
(7) Precorrin 6X <=> Precorrin 6Y. Precorrin 6Y + NADP+ <=> Precorrin 6X + NADPH + H+ (R05150, EC 1.3.1.54). Catalysed by precorrin-6A/cobalt-precorrin-6A reductase: WI26_07985.
(8) Precorrin 6Y <=> Precorrin 8X. 2 S-Adenosyl-L-methionine + Precorrin 6Y <=> 2 S-Adenosyl-L-homocysteine + Precorrin 8X + CO2 (R05149, EC 2.1.1.132). Catalysed by precorrin-6B C5,15-methyltransferase / cobalt-precorrin-6B C5,C15-methyltransferase: WI26_07975.
(9) Precorrin 8X <=> Hydrogenobyrinate (R05177, EC 5.4.99.61). Catalysed by precorrin-8X/cobalt-precorrin-8 methylmutase: WI26_07965.
(10) Hydrogenobyrinate <=> Hydrogenobyrinate a,c diamide. Hydrogenobyrinate + 2 L-Glutamine + 2 ATP + 2 H2O <=> Hydrogenobyrinate a,c diamide + 2 Orthophosphate + 2 L-Glutamate + 2 ADP (R05224, EC 6.3.5.9). Catalysed by cobyrinic acid a,c-diamide synthase: WI26_07880.
(11) Hydrogenobyrinate a,c diamide <=> Cob(II)yrinate a,c diamide. Hydrogenobyrinate a,c diamide + Cobalt ion + ATP + H2O <=> Cob(II)yrinate a,c diamide + Orthophosphate + ADP + H+ (R05227, EC 6.6.1.2). Catalysed by cobaltochelatase CobN: WI26_07910.

[KDO2-lipid A biosynthesis, Raetz pathway, LpxL-LpxM type (module M00060, partly present)]
(1) UDP-N-acetyl-alpha-D-glucosamine <=> UDP-3-O-(3-hydroxytetradecanoyl)-N-acetylglucosamine. (3R)-3-Hydroxytetradecanoyl-[acyl-carrier protein] + UDP-N-acetyl-alpha-D-glucosamine <=> Acyl-carrier protein + UDP-3-O-(3-hydroxytetradecanoyl)-N-acetylglucosamine (R04567, EC 2.3.1.129). Catalysed by UDP-N-acetylglucosamine acyltransferase: WI26_09520.
(2) UDP-3-O-(3-hydroxytetradecanoyl)-N-acetylglucosamine <=> UDP-3-O-(3-hydroxytetradecanoyl)-D-glucosamine. UDP-3-O-(3-hydroxytetradecanoyl)-N-acetylglucosamine + H2O <=> UDP-3-O-(3-hydroxytetradecanoyl)-D-glucosamine + Acetate (R04587, EC 3.5.1.108). Catalysed by UDP-3-O-[3-hydroxymyristoyl] N-acetylglucosamine deacetylase: WI26_02375, WI26_03420.
(3) UDP-3-O-(3-hydroxytetradecanoyl)-D-glucosamine <=> UDP-2,3-bis(3-hydroxytetradecanoyl)glucosamine. UDP-3-O-(3-hydroxytetradecanoyl)-D-glucosamine + (3R)-3-Hydroxytetradecanoyl-[acyl-carrier protein] <=> UDP-2,3-bis(3-hydroxytetradecanoyl)glucosamine + Acyl-carrier protein (R04550, EC 2.3.1.191). Catalysed by UDP-3-O-[3-hydroxymyristoyl] glucosamine N-acyltransferase: WI26_09530.
(4) UDP-2,3-bis(3-hydroxytetradecanoyl)glucosamine <=> Lipid X. UDP-2,3-bis(3-hydroxytetradecanoyl)glucosamine + H2O <=> UMP + Lipid X (R04549, EC 3.6.1.54). Catalysed by UDP-2,3-diacylglucosamine hydrolase: WI26_09940.
(5) UDP-2,3-bis(3-hydroxytetradecanoyl)glucosamine + Lipid X <=> Lipid A disaccharide. UDP-2,3-bis(3-hydroxytetradecanoyl)glucosamine + Lipid X <=> UDP + Lipid A disaccharide (R04606, EC 2.4.1.182). Catalysed by lipid-A-disaccharide synthase: WI26_09515.
(6) Lipid A disaccharide <=> 2,3,2'3'-Tetrakis(3-hydroxytetradecanoyl)-D-glucosaminyl-1,6-beta-D-glucosamine 1,4'-bisphosphate. ATP + Lipid A disaccharide <=> ADP + 2,3,2'3'-Tetrakis(3-hydroxytetradecanoyl)-D-glucosaminyl-1,6-beta-D-glucosamine 1,4'-bisphosphate (R04657, EC 2.7.1.130). Catalysed by tetraacyldisaccharide 4'-kinase: WI26_12295.
(7) 2,3,2'3'-Tetrakis(3-hydroxytetradecanoyl)-D-glucosaminyl-1,6-beta-D-glucosamine 1,4'-bisphosphate <=> 3-Deoxy-D-manno-octulosonyl-lipid IV(A). 2,3,2'3'-Tetrakis(3-hydroxytetradecanoyl)-D-glucosaminyl-1,6-beta-D-glucosamine 1,4'-bisphosphate + CMP-3-deoxy-D-manno-octulosonate <=> 3-Deoxy-D-manno-octulosonyl-lipid IV(A) + CMP (R04658, EC 2.4.99.12). Catalysed by 3-deoxy-D-manno-octulosonic-acid transferase: WI26_04015.
(8) 3-Deoxy-D-manno-octulosonyl-lipid IV(A) <=> KDO2-lipid IVA. 3-Deoxy-D-manno-octulosonyl-lipid IV(A) + CMP-3-deoxy-D-manno-octulosonate <=> KDO2-lipid IVA + CMP (R05074, EC 2.4.99.13). Catalysed by 3-deoxy-D-manno-octulosonic-acid transferase: WI26_04015.
(9) KDO2-lipid IVA <=> Lauroyl-KDO2-lipid IV(A). Dodecanoyl-[acyl-carrier protein] + KDO2-lipid IVA <=> Lauroyl-KDO2-lipid IV(A) + Acyl-carrier protein (R05146, EC 2.3.1.241). Catalysed by Kdo2-lipid IVA lauroyltransferase/acyltransferase: WI26_14925.
(10) Lauroyl-KDO2-lipid IV(A) <=> KDO2-lipid A. Reaction R05075. No gene is listed for this step.

[Methionine biosynthesis, aspartate => homoserine => methionine (module M00017, partly present)]
(1) L-Aspartate <=> 4-Phospho-L-aspartate. Reaction R00480 (WI26_09900), as in step 1 of module M00016.
(2) 4-Phospho-L-aspartate <=> L-Aspartate 4-semialdehyde. Reaction R02291 (WI26_18540), as in step 2 of module M00016.
(3) L-Aspartate 4-semialdehyde <=> L-Homoserine. Reaction R01773 (WI26_08785), as in step 3 of module M00018. Alternatively: Reaction R01775 (WI26_08785), as in step 3 of module M00018.
(4) L-Homoserine <=> O-Succinyl-L-homoserine. Succinyl-CoA + L-Homoserine <=> CoA + O-Succinyl-L-homoserine (R01777, EC 2.3.1.46). Catalysed by homoserine O-acetyltransferase/O-succinyltransferase: metX (WI26_15010).
(5) O-Succinyl-L-homoserine <=> L-Cystathionine. Reaction R03260. No gene is listed for this step.
(6) From the product of step 3: L-Homoserine <=> O-Phospho-L-homoserine. Reaction R01771 (WI26_18090), as in step 4 of module M00018.
(7) O-Phospho-L-homoserine <=> L-Cystathionine. Reaction R13363. No gene is listed for this step.
(8) L-Cystathionine <=> L-Homocysteine. L-Cystathionine + H2O <=> L-Homocysteine + Ammonia + Pyruvate (R01286, EC 4.4.1.13). Catalysed by cysteine-S-conjugate beta-lyase: WI26_08425, WI26_23545.
(9) L-Homocysteine <=> L-Methionine. 5-Methyltetrahydrofolate + L-Homocysteine <=> Tetrahydrofolate + L-Methionine (R00946, EC 2.1.1.13). Catalysed by 5-methyltetrahydrofolate--homocysteine methyltransferase: WI26_14070, WI26_14075. Alternatively: 5-Methyltetrahydropteroyltri-L-glutamate + L-Homocysteine <=> Tetrahydropteroyltri-L-glutamate + L-Methionine (R04405, EC 2.1.1.14). Catalysed by 5-methyltetrahydropteroyltriglutamate--homocysteine methyltransferase: WI26_25230.

[Reductive citrate cycle (Arnon-Buchanan cycle) (module M00173, partly present)]
(1) Acetyl-CoA <=> Pyruvate. Reaction R01196 or R10866. No gene is listed for this step.
(2) Pyruvate <=> Phosphoenolpyruvate. ATP + Pyruvate + H2O <=> AMP + Phosphoenolpyruvate + Orthophosphate (R00199, EC 2.7.9.2). Catalysed by pyruvate, water dikinase: WI26_09495, WI26_27945.
(3) Phosphoenolpyruvate <=> Oxaloacetate. Orthophosphate + Oxaloacetate <=> H2O + Phosphoenolpyruvate + CO2 (R00345, EC 4.1.1.31). Catalysed by phosphoenolpyruvate carboxylase: WI26_11685.
(4) Oxaloacetate <=> (S)-Malate. Reaction R00342 (WI26_18400), as in step 10 of module M00009.
(5) (S)-Malate <=> Fumarate. Reaction R01082 (WI26_10595, WI26_04960), as in step 9 of module M00009.
(6) Fumarate <=> Succinate. Reaction R02164 (WI26_18420, sdhB, WI26_18410, WI26_18415), as in step 8 of module M00009.
(7) Succinate <=> Succinyl-CoA. Reaction R00405 (WI26_12795, sucC), as in step 7 of module M00009.
(8) Succinyl-CoA <=> 2-Oxoglutarate. Reaction R01197. No gene is listed for this step.
(9) 2-Oxoglutarate <=> Isocitrate. Reaction R00267 (WI26_12190, WI26_12195), as in step 3 of module M00009.
(10) Isocitrate <=> cis-Aconitate. Reaction R01900 (acnA, WI26_27090), as in step 2 of module M00009.
(11) cis-Aconitate <=> Citrate. Reaction R01325 (acnA, WI26_27090), as in step 2 of module M00009.
(12) Citrate <=> (3S)-Citryl-CoA. Reaction R01322. No gene is listed for this step.
(13) (3S)-Citryl-CoA <=> Oxaloacetate + Acetyl-CoA. Reaction R00354. No gene is listed for this step.

[C5 isoprenoid biosynthesis, non-mevalonate pathway (module M00096, partly present)]
(1) D-Glyceraldehyde 3-phosphate + Pyruvate <=> 1-Deoxy-D-xylulose 5-phosphate. Pyruvate + D-Glyceraldehyde 3-phosphate <=> 1-Deoxy-D-xylulose 5-phosphate + CO2 (R05636, EC 2.2.1.7). Catalysed by 1-deoxy-D-xylulose-5-phosphate synthase: WI26_18150.
(2) 1-Deoxy-D-xylulose 5-phosphate <=> 2-C-Methyl-D-erythritol 4-phosphate. 2-C-Methyl-D-erythritol 4-phosphate + NADP+ <=> 1-Deoxy-D-xylulose 5-phosphate + NADPH + H+ (R05688, EC 1.1.1.267). Catalysed by 1-deoxy-D-xylulose-5-phosphate reductoisomerase: WI26_09550.
(3) 2-C-Methyl-D-erythritol 4-phosphate <=> 4-(Cytidine 5'-diphospho)-2-C-methyl-D-erythritol. 2-C-Methyl-D-erythritol 4-phosphate + CTP <=> 4-(Cytidine 5'-diphospho)-2-C-methyl-D-erythritol + Diphosphate (R05633, EC 2.7.7.60). Catalysed by 2-C-methyl-D-erythritol 4-phosphate cytidylyltransferase: WI26_09250.
(4) 4-(Cytidine 5'-diphospho)-2-C-methyl-D-erythritol <=> 2-Phospho-4-(cytidine 5'-diphospho)-2-C-methyl-D-erythritol. 4-(Cytidine 5'-diphospho)-2-C-methyl-D-erythritol + ATP <=> 2-Phospho-4-(cytidine 5'-diphospho)-2-C-methyl-D-erythritol + ADP (R05634, EC 2.7.1.148). Catalysed by 4-diphosphocytidyl-2-C-methyl-D-erythritol kinase: ipk (WI26_13510).
(5) 2-Phospho-4-(cytidine 5'-diphospho)-2-C-methyl-D-erythritol <=> 2-C-Methyl-D-erythritol 2,4-cyclodiphosphate. 2-Phospho-4-(cytidine 5'-diphospho)-2-C-methyl-D-erythritol <=> 2-C-Methyl-D-erythritol 2,4-cyclodiphosphate + CMP (R05637, EC 4.6.1.12). Catalysed by 2-C-methyl-D-erythritol 2,4-cyclodiphosphate synthase: WI26_09245.
(6) 2-C-Methyl-D-erythritol 2,4-cyclodiphosphate <=> 1-Hydroxy-2-methyl-2-butenyl 4-diphosphate. 2-C-Methyl-D-erythritol 2,4-cyclodiphosphate + 2 Reduced ferredoxin <=> 1-Hydroxy-2-methyl-2-butenyl 4-diphosphate + H2O + 2 Oxidized ferredoxin (R08689, EC 1.17.7.1). Catalysed by (E)-4-hydroxy-3-methylbut-2-enyl-diphosphate synthase: ispG (WI26_08570). Alternatively: 1-Hydroxy-2-methyl-2-butenyl 4-diphosphate + H2O + Oxidized flavodoxin <=> 2-C-Methyl-D-erythritol 2,4-cyclodiphosphate + Reduced flavodoxin (R10859, EC 1.17.7.3). Catalysed by (E)-4-hydroxy-3-methylbut-2-enyl-diphosphate synthase: ispG.
(7) 1-Hydroxy-2-methyl-2-butenyl 4-diphosphate <=> Isopentenyl diphosphate. 1-Hydroxy-2-methyl-2-butenyl 4-diphosphate + 2 Reduced ferredoxin + 2 H+ <=> Isopentenyl diphosphate + 2 Oxidized ferredoxin + H2O (R05884, EC 1.17.7.4). Catalysed by 4-hydroxy-3-methylbut-2-en-1-yl diphosphate reductase: ispH (WI26_12070), WI26_26265.
(8) Isopentenyl diphosphate <=> Dimethylallyl diphosphate. Reaction R01123. No gene is listed for this step.

[Pimeloyl-ACP biosynthesis, BioC-BioH pathway, malonyl-ACP => pimeloyl-ACP (module M00572, partly present)]
(1) Malonyl-[acyl-carrier protein] <=> Malonyl-[acp] methyl ester. S-Adenosyl-L-methionine + Malonyl-[acyl-carrier protein] <=> S-Adenosyl-L-homocysteine + Malonyl-[acp] methyl ester (R09543, EC 2.1.1.197). Catalysed by malonyl-CoA O-methyltransferase: WI26_13750.
(2) Malonyl-[acp] methyl ester <=> 3-Ketoglutaryl-[acp] methyl ester. Malonyl-[acp] methyl ester + Malonyl-[acyl-carrier protein] <=> 3-Ketoglutaryl-[acp] methyl ester + CO2 + Acyl-carrier protein (R10115, EC 2.3.1.179, 2.3.1.41). Catalysed by 3-oxoacyl-[acyl-carrier-protein] synthase I: WI26_13345; 3-oxoacyl-[acyl-carrier-protein] synthase II: WI26_05140.
(3) 3-Ketoglutaryl-[acp] methyl ester <=> 3-Hydroxyglutaryl-[acp] methyl ester. 3-Ketoglutaryl-[acp] methyl ester + NADPH + H+ <=> 3-Hydroxyglutaryl-[acp] methyl ester + NADP+ (R10116, EC 1.1.1.100). Catalysed by 3-oxoacyl-[acyl-carrier protein] reductase: fabG, WI26_06390, WI26_11125, WI26_11975, WI26_13305, WI26_21260, WI26_23205.
(4) 3-Hydroxyglutaryl-[acp] methyl ester <=> Enoylglutaryl-[acp] methyl ester. 3-Hydroxyglutaryl-[acp] methyl ester <=> Enoylglutaryl-[acp] methyl ester + H2O (R10117, EC 4.2.1.59). Catalysed by 3-hydroxyacyl-[acyl-carrier-protein] dehydratase: fabZ.
(5) Enoylglutaryl-[acp] methyl ester <=> Glutaryl-[acp] methyl ester. Reaction R10118. No gene is listed for this step.
(6) Glutaryl-[acp] methyl ester <=> 3-Ketopimeloyl-[acp] methyl ester. Glutaryl-[acp] methyl ester + Malonyl-[acyl-carrier protein] <=> 3-Ketopimeloyl-[acp] methyl ester + CO2 + Acyl-carrier protein (R10119, EC 2.3.1.179, 2.3.1.41). Catalysed by 3-oxoacyl-[acyl-carrier-protein] synthase I: WI26_13345; 3-oxoacyl-[acyl-carrier-protein] synthase II: WI26_05140.
(7) 3-Ketopimeloyl-[acp] methyl ester <=> 3-Hydroxypimeloyl-[acp] methyl ester. 3-Ketopimeloyl-[acp] methyl ester + NADPH + H+ <=> 3-Hydroxypimeloyl-[acp] methyl ester + NADP+ (R10120, EC 1.1.1.100). Catalysed by 3-oxoacyl-[acyl-carrier protein] reductase: fabG, WI26_06390, WI26_11125, WI26_11975, WI26_13305, WI26_21260, WI26_23205.
(8) 3-Hydroxypimeloyl-[acp] methyl ester <=> Enoylpimeloyl-[acp] methyl ester. 3-Hydroxypimeloyl-[acp] methyl ester <=> Enoylpimeloyl-[acp] methyl ester + H2O (R10121, EC 4.2.1.59). Catalysed by 3-hydroxyacyl-[acyl-carrier-protein] dehydratase: fabZ.
(9) Enoylpimeloyl-[acp] methyl ester <=> Pimeloyl-[acyl-carrier protein] methyl ester. Reaction R10122. No gene is listed for this step.
(10) Pimeloyl-[acyl-carrier protein] methyl ester <=> Pimeloyl-[acyl-carrier protein]. Reaction R09725. No gene is listed for this step.
